# Sulfur cycle - Methylibium sp. Pch-M
KEGG pathway metp01320
Organism: Methylibium sp. Pch-M (Prokaryotes > Bacteria > Betaproteobacteria > Methylibium)
Genes are placed on KEGG's reference pathway by orthology. The organism may not use every step.
Only part of this genome's gene assignments is listed here.
Class: Pathway map

## Assimilatory sulfate reduction, sulfate => H2S (module M00176, partly present)
(1) Sulfate => Adenylyl sulfate. ATP + Sulfate <=> Diphosphate + Adenylyl sulfate (R00529, EC 2.7.7.4). Catalysed by sulfate adenylyltransferase subunit 1: C1M51_00715; sulfate adenylyltransferase subunit 2: C1M51_00710.
(2) Adenylyl sulfate => 3'-Phosphoadenylyl sulfate. Reaction R00509.
(3) 3'-Phosphoadenylyl sulfate => Sulfite. Thioredoxin + 3'-Phosphoadenylyl sulfate <=> Thioredoxin disulfide + Sulfite + Adenosine 3',5'-bisphosphate (R02021, EC 1.8.4.8). Catalysed by phosphoadenosine phosphosulfate reductase: C1M51_00705.
(4) Sulfite => Hydrogen sulfide. Hydrogen sulfide + 3 NADP+ + 3 H2O <=> Sulfite + 3 NADPH + 3 H+ (R00858, EC 1.8.1.2). Catalysed by sulfite reductase (NADPH) flavoprotein alpha-component: C1M51_08515; sulfite reductase (NADPH) hemoprotein beta-component: C1M51_00695.

## Further reactions
Thiosulfate => Sulfate. Thiosulfate + 5 H2O + 8 Ferricytochrome c <=> 2 Sulfate + 8 Ferrocytochrome c + 10 H+ (R10151). Catalysed by L-cysteine S-thiosulfotransferase: soxA (C1M51_15790); L-cysteine S-thiosulfotransferase: soxX (C1M51_15785); S-sulfosulfanyl-L-cysteine sulfohydrolase: soxB (C1M51_15780); sulfane dehydrogenase subunit SoxC: soxC (C1M51_13755), soxC (C1M51_15810), soxC (C1M51_17260); sulfur-oxidizing protein SoxY: C1M51_11500; sulfur-oxidizing protein SoxZ: soxZ (C1M51_15795); S-disulfanyl-L-cysteine oxidoreductase SoxD: C1M51_13760, C1M51_15805, C1M51_17255.
Hydrogen sulfide => Sulfur. Hydrogen sulfide + 2 Ferricytochrome c <=> Sulfur + 2 Ferrocytochrome c + 2 H+ (R09499, EC 1.8.2.3). Catalysed by sulfide dehydrogenase [flavocytochrome c] flavoprotein chain: C1M51_00835, C1M51_15765.
Hydrogen sulfide => L-Cysteine. O-Acetyl-L-serine + Hydrogen sulfide <=> L-Cysteine + Acetate (R00897, EC 2.5.1.47). Catalysed by cysteine synthase: cysK (C1M51_11390).

## Modules complete in this genome
Cysteine biosynthesis, serine => cysteine (M00021)
Sulfur oxidation, SOX system, thiosulfate => sulfate (M00595)
